Nucleotide interconversion in Staphylococcus aureus M1320
Subsystem of AGORA2 Staphylococcus aureus M1320, a genome-scale metabolic model of Staphylococcus aureus M1320, version 2.01. It holds 67 reactions and 30 genes.

1. 2,3-Cyclic UMP 3-nucleotidohydrolase, EC 3.1.4.16
   2,3-cyclic UMP(1-) + H2O => 3-UMP(2-) + H+  (cytosol)
   Genes: U7Q_RS06675 or U7Q_RS15915
   MetaNetX MNXR34

2. 2,3-Cyclic CMP 3-nucleotidohydrolase, EC 3.1.4.16
   2,3-Cyclic CMP + H2O => 3-cmp + H+  (cytosol)
   Genes: U7Q_RS06675 or U7Q_RS15915
   MetaNetX MNXR35

3. 2,3-Cyclic AMP 3-nucleotidohydrolase, EC 3.1.4.16
   2,3-Cyclic AMP + H2O => 3-AMP(2-) + H+  (cytosol)
   Genes: U7Q_RS15915 or U7Q_RS06675
   MetaNetX MNXR36

4. 2,3-Cyclic GMP 3-nucleotidohydrolase, EC 3.1.4.16
   2,3-Cyclic GMP + H2O => 3-GMP + H+  (cytosol)
   Genes: U7Q_RS06675 or U7Q_RS15915
   MetaNetX MNXR37

5. Adenylate Kinase, EC 2.7.4.3
   AMP + ATP <=> 2 ADP  (cytosol)
   Genes: 1158486.3.1740_17.peg
   Rhea 12976; KEGG R00127; MetaNetX MNXR95450

6. adenylate kinase (Inorganic triphosphate), EC 2.7.4.3
   AMP + triphosphate(5-) <=> ADP + Diphosphate  (cytosol)
   Genes: U7Q_RS12880
   MetaNetX MNXR480

7. Adentylate Kinase (GTP), EC 2.7.4.10, 2.7.4.4
   AMP + GTP <=> ADP + GDP  (cytosol)
   Genes: 1158486.3.1740_17.peg
   MetaNetX MNXR95452

8. Adenylate Cyclase, EC 4.6.1.1
   ATP => 3,5-cyclic AMP(1-) + Diphosphate  (cytosol)
   Genes: U7Q_RS06575 or U7Q_RS06575
   Rhea 15392; KEGG R00089; MetaNetX MNXR95444

9. ADPribose Diphosphatase, EC 3.6.1.13
   ADPribose + H2O => AMP + 2 H+ + alpha-D-Ribose 5-phosphate  (cytosol)
   Genes: U7Q_RS09015
   MetaNetX MNXR95480

10. 3, 5-Bisphosphate Nucleotidase, EC 3.1.3.7, 3.1.3.97
   H2O + adenosine 3,5-bismonophosphate(4-) => AMP + phosphate  (cytosol)
   Rhea 10043; KEGG R00188; MetaNetX MNXR96321

11. ATPcytidine 5-Phosphotransferase, EC 2.7.1.213, 2.7.1.48
   ATP + Cytidine => ADP + CMP + H+  (cytosol)
   Genes: U7Q_RS09565
   Rhea 24677; KEGG R00513; MetaNetX MNXR97041

12. cytidine kinase (GTP), EC 2.7.1.213, 2.7.1.48
   Cytidine + GTP => CMP + GDP + H+  (cytosol)
   Genes: U7Q_RS09565
   Rhea 28165; KEGG R00517; MetaNetX MNXR97042

13. Cytidylate Kinase (CMP), EC 2.7.4.14, 2.7.4.25
   ATP + CMP <=> ADP + CDP  (cytosol)
   Genes: U7Q_RS08905
   Rhea 11603; KEGG R00512; MetaNetX MNXR97047

14. adenylate kinase (CTP)
   AMP + CTP <=> ADP + CDP  (cytosol)
   Genes: 1158486.3.1740_17.peg

15. Nucleoside-Diphosphate Kinase (ATP:CDP), EC 2.7.4.6
   ATP + CDP <=> ADP + CTP  (cytosol)
   Genes: U7Q_RS08865
   Rhea 25240; KEGG R00570; MetaNetX MNXR101936

16. ribonucleoside-triphosphate reductase (CTP), EC 1.17.4.2
   CTP + Reduced thioredoxin => dCTP + H2O + Oxidized thioredoxin  (cytosol)
   Genes: U7Q_RS14775
   KEGG R02022; MetaNetX MNXR104076

17. adenylate kinase (dCTP)
   AMP + dCTP <=> ADP + dCDP  (cytosol)
   Genes: 1158486.3.1740_17.peg

18. Cytidylate Kinase (dCMP), EC 2.7.4.13, 2.7.4.14, 2.7.4.25
   ATP + dCMP <=> ADP + dCDP  (cytosol)
   Genes: U7Q_RS08905
   Rhea 25097; KEGG R01665; MetaNetX MNXR97053

19. Nucleoside-Diphosphate Kinase (ATP:dCDP), EC 2.7.4.6
   ATP + dCDP <=> ADP + dCTP  (cytosol)
   Genes: U7Q_RS08865
   Rhea 27681; KEGG R02326; MetaNetX MNXR101939

20. Ribonucleoside-Diphosphate Reductase (CDP), EC 1.17.4.1
   CDP + Reduced thioredoxin => dCDP + H2O + Oxidized thioredoxin  (cytosol)
   Genes: U7Q_RS05330 and U7Q_RS05340 and U7Q_RS05335
   KEGG R02024; MetaNetX MNXR104064

21. Deoxyuridine Kinase (ATP:Deoxyuridine), EC 2.7.1.145, 2.7.1.21
   ATP + Deoxyuridine => ADP + dUMP + H+  (cytosol)
   Genes: U7Q_RS12235
   Rhea 28209; KEGG R02099; MetaNetX MNXR97817

22. Thymidylate Synthase, EC 2.1.1.45
   dUMP + 5,10-Methylenetetrahydrofolate => 7,8-Dihydrofolate + dTMP  (cytosol)
   Genes: 1158486.3.916_20.peg
   KEGG R02101; MetaNetX MNXR104889

23. DTMP Kinase, EC 2.7.4.12, 2.7.4.13, 2.7.4.9
   ATP + dTMP => ADP + dTDP  (cytosol)
   Genes: U7Q_RS04045
   Rhea 13520; KEGG R02094; MetaNetX MNXR97804

24. adenylate kinase (dTTP)
   AMP + dTTP <=> ADP + dTDP  (cytosol)
   Genes: 1158486.3.1740_17.peg

25. Nucleoside-Diphosphate Kinase (ATP:dTDP), EC 2.7.4.6
   ATP + dTDP <=> ADP + dTTP  (cytosol)
   Genes: U7Q_RS08865
   Rhea 27685; KEGG R02093; MetaNetX MNXR101937

26. Deoxyuridine Phosphorylase, EC 2.4.2.1, 2.4.2.2, 2.4.2.3, 2.4.2.4
   Deoxyuridine + phosphate <=> 2-Deoxy-D-ribose 1-phosphate + uracil  (cytosol)
   Genes: (U7Q_RS15870 or U7Q_RS12330) or U7Q_RS12320
   Rhea 22827; KEGG R02484; MetaNetX MNXR97818

27. Inosine hydrolase, EC 3.2.2.8
   H2O + Inosine => Hypoxanthine + D-ribose  (cytosol)
   Genes: U7Q_RS16395
   MetaNetX MNXR69281

28. Nucleoside-Diphosphate Kinase (ATP:GDP), EC 2.7.4.6
   ATP + GDP <=> ADP + GTP  (cytosol)
   Genes: U7Q_RS08865
   Rhea 27689; KEGG R00330; MetaNetX MNXR96119

29. Nucleoside-Diphosphate Kinase (ATP:UDP), EC 2.7.4.6
   ATP + UDP <=> ADP + UTP  (cytosol)
   Genes: 1158486.3.957_16.peg
   Rhea 25101; KEGG R00156; MetaNetX MNXR101935

30. CTP Synthase (NH3), EC 6.3.4.2
   ATP + Ammonium + UTP => ADP + CTP + 2 H+ + phosphate  (cytosol)
   Genes: U7Q_RS12275
   Rhea 16600; KEGG R00571; MetaNetX MNXR96944

31. UTPcytidine 5-phosphotransferase, EC 2.7.1.48
   Cytidine + UTP => CMP + H+ + UDP  (cytosol)
   Genes: U7Q_RS09565
   MetaNetX MNXR73672

32. ribonucleoside-triphosphate reductase (UTP), EC 1.17.4.2
   Reduced thioredoxin + UTP => dUTP + H2O + Oxidized thioredoxin  (cytosol)
   Genes: U7Q_RS14775
   KEGG R02023; MetaNetX MNXR104079

33. adenylate kinase (dUTP)
   AMP + dUTP <=> ADP + dUDP  (cytosol)
   Genes: 1158486.3.1740_17.peg

34. Nucleoside-Diphosphate Kinase (ATP:dUDP), EC 2.7.4.6
   ATP + dUDP <=> ADP + dUTP  (cytosol)
   Genes: U7Q_RS08865
   Rhea 28585; KEGG R02331; MetaNetX MNXR101938

35. Uridine triphosphate:AMP phosphotransferase, EC 2.7.4.10
   AMP + UTP <=> ADP + UDP  (cytosol)
   Genes: 1158486.3.1740_17.peg
   MetaNetX MNXR73615

36. 5-Nucleotidase (AMP), EC 3.1.3.5
   AMP + H2O => Adenosine + phosphate  (cytosol)
   Genes: U7Q_RS15375
   Rhea 29378; KEGG R00183; MetaNetX MNXR102037

37. Purine-Nucleoside Phosphorylase (Adenosine), EC 2.4.2.1
   Adenosine + phosphate <=> Adenine + alpha-D-Ribose 1-phosphate  (cytosol)
   Genes: U7Q_RS15870 or U7Q_RS12330
   Rhea 27645; KEGG R01561; MetaNetX MNXR103343

38. Purine-Nucleoside Phosphorylase (Xanthosine), EC 2.4.2.-, 2.4.2.1
   phosphate + xanthosine <=> alpha-D-Ribose 1-phosphate + Xanthine  (cytosol)
   Genes: U7Q_RS15870 or U7Q_RS12330
   Rhea 27641; KEGG R02297; MetaNetX MNXR103349

39. Ribonucleoside-Diphosphate Reductase (ADP), EC 1.17.4.1
   ADP + Reduced thioredoxin => dADP + H2O + Oxidized thioredoxin  (cytosol)
   Genes: U7Q_RS05335 and U7Q_RS05340 and U7Q_RS05330
   KEGG R02017; MetaNetX MNXR104060

40. adenylate kinase (dATP)
   AMP + dATP <=> ADP + dADP  (cytosol)
   Genes: 1158486.3.1740_17.peg

41. guanylate kinase (GMPdATP), EC 2.7.4.8
   dATP + GMP <=> dADP + GDP  (cytosol)
   Genes: U7Q_RS07590
   MetaNetX MNXR69139

42. Nucleoside-Diphosphate Kinase (ATP:dADP), EC 2.7.4.6
   ATP + dADP <=> ADP + dATP  (cytosol)
   Genes: U7Q_RS08865
   Rhea 27677; KEGG R01137; MetaNetX MNXR101940

43. ATP:AMP Phosphotransferase Ec:2.7.4.11
   ATP + dAMP(2-) <=> ADP + dADP  (cytosol)
   Genes: U7Q_RS12880
   MetaNetX MNXR68634

44. Ribonucleoside-Diphosphate Reductase (GDP), EC 1.17.4.1
   GDP + Reduced thioredoxin => dGDP + H2O + Oxidized thioredoxin  (cytosol)
   Genes: U7Q_RS05335 and U7Q_RS05330 and U7Q_RS05340
   KEGG R02019; MetaNetX MNXR104062

45. adenylate kinase (dGTP)
   AMP + dGTP <=> ADP + dGDP  (cytosol)
   Genes: 1158486.3.1740_17.peg

46. Deoxyguanylate Kinase (dGMP:ATP), EC 2.7.4.12, 2.7.4.13, 2.7.4.8
   ATP + dGMP <=> ADP + dGDP  (cytosol)
   Genes: U7Q_RS07590
   Rhea 12700; KEGG R02090; MetaNetX MNXR97320

47. Nucleoside-Diphosphate Kinase (ATP:dGDP), EC 2.7.4.6
   ATP + dGDP <=> ADP + dGTP  (cytosol)
   Genes: U7Q_RS08865
   Rhea 27693; KEGG R01857; MetaNetX MNXR96118

48. Ribonucleoside-Diphosphate Reductase (UDP), EC 1.17.4.1
   Reduced thioredoxin + UDP => dUDP + H2O + Oxidized thioredoxin  (cytosol)
   Genes: U7Q_RS05330 and U7Q_RS05340 and U7Q_RS05335
   KEGG R02018; MetaNetX MNXR104066

49. ribonucleoside-triphosphate reductase (ATP), EC 1.17.4.2
   ATP + Reduced thioredoxin => dATP + H2O + Oxidized thioredoxin  (cytosol)
   Genes: U7Q_RS14775
   KEGG R02014; MetaNetX MNXR104070

50. ribonucleoside-triphosphate reductase (GTP), EC 1.17.4.2
   GTP + Reduced thioredoxin => dGTP + H2O + Oxidized thioredoxin  (cytosol)
   Genes: U7Q_RS14775
   KEGG R02020; MetaNetX MNXR104073

51. Thymidine Kinase (ATP:Thymidine), EC 2.7.1.145, 2.7.1.21
   ATP + Thymidine => ADP + dTMP + H+  (cytosol)
   Genes: U7Q_RS12235
   KEGG R01567; MetaNetX MNXR104885

52. uridylate kinase (UMP), EC 2.7.4.22
   ATP + UMP => ADP + UDP  (cytosol)

53. Adenylosuccinate Synthase, EC 6.3.4.4
   L-aspartate + GTP + IMP => N6-(1,2-Dicarboxyethyl)-AMP + GDP + 2 H+ + phosphate  (cytosol)
   Genes: 1158486.3.2238.peg
   Rhea 15756; KEGG R01135; MetaNetX MNXR95495

54. ITPcytidine 5-phosphotransferase, EC 2.7.4.14
   Cytidine + ITP(3-) => CMP + H+ + IDP(3-)  (cytosol)
   Genes: U7Q_RS08905
   MetaNetX MNXR73711

55. Nucleoside-Diphosphate Kinase (ATP:IDP), EC 2.7.4.6
   ATP + IDP(3-) <=> ADP + ITP(3-)  (cytosol)
   Genes: U7Q_RS08865
   Rhea 30350; KEGG R00722; MetaNetX MNXR101941

56. Deoxyadenosine Kinase, EC 2.7.1.145, 2.7.1.74, 2.7.1.76
   ATP + 2-deoxyadenosine => ADP + dAMP(2-) + H+  (cytosol)
   Genes: (U7Q_RS04485 or U7Q_RS04480) and (U7Q_RS04485 or U7Q_RS04480)
   Rhea 23455; KEGG R02089; MetaNetX MNXR97079

57. 5-Nucleotidase (dAMP), EC 3.1.3.5, 3.1.3.89
   dAMP(2-) + H2O => 2-deoxyadenosine + phosphate  (cytosol)
   Genes: U7Q_RS15375
   Rhea 29374; KEGG R02088; MetaNetX MNXR102036

58. Guanylate Kinase (GMP:ATP), EC 2.7.4.8
   ATP + GMP <=> ADP + GDP  (cytosol)
   Genes: U7Q_RS07590
   Rhea 20783; KEGG R00332; MetaNetX MNXR100144

59. GMP Reductase, EC 1.7.1.7
   GMP + 2 H+ + NADPH => IMP + NADP+ + Ammonium  (cytosol)
   Genes: 1158486.3.829.peg
   Rhea 17188; KEGG R01134; MetaNetX MNXR100382

60. IMP Dehydrogenase, EC 1.1.1.205
   H2O + IMP + NAD+ => H+ + NADH + Xanthosine 5-phosphate  (cytosol)
   Genes: 1158486.3.2600_21.peg
   Rhea 11711; KEGG R01130; MetaNetX MNXR100830

61. GMP Synthase, EC 6.3.5.2
   ATP + L-glutamine + H2O + Xanthosine 5-phosphate => AMP + L-glutamate + GMP + 2 H+ + Diphosphate  (cytosol)
   Genes: 1158486.3.2599_17.peg
   Rhea 11683; KEGG R01231; MetaNetX MNXR100384

62. 5-Nucleotidase (GMP), EC 3.1.3.5
   GMP + H2O => Guanosine + phosphate  (cytosol)
   Genes: U7Q_RS15375
   Rhea 27717; KEGG R01227; MetaNetX MNXR100381

63. Guanosine ribohydrolase, EC 3.2.2.1
   Guanosine + H2O => Guanine + D-ribose  (cytosol)
   Genes: U7Q_RS16395
   MetaNetX MNXR69180

64. 5-Nucleotidase (XMP), EC 3.1.3.5
   H2O + Xanthosine 5-phosphate => phosphate + xanthosine  (cytosol)
   Genes: U7Q_RS15375
   Rhea 28533; KEGG R02719; MetaNetX MNXR102029

65. Xanthosine hydrolase, EC 3.2.2.8
   H2O + xanthosine => D-ribose + Xanthine  (cytosol)
   Genes: U7Q_RS16395
   MetaNetX MNXR70077

66. 5-Nucleotidase (dGMP), EC 3.1.3.5, 3.1.3.89
   dGMP + H2O => Deoxyguanosine + phosphate  (cytosol)
   Genes: U7Q_RS15375
   Rhea 29382; KEGG R01968; MetaNetX MNXR102038

67. ATP:Deoxyguanosine 5-Phosphotransferase, EC 2.7.1.113
   ATP + Deoxyguanosine => ADP + dGMP + H+  (cytosol)
   Genes: (U7Q_RS04480 or U7Q_RS04485) and (U7Q_RS04480 or U7Q_RS04485)
   MetaNetX MNXR1527